ecModel (SysBioChalmers/EnzymeConstrained_humanModels): Sulfur metabolism
Organism: Homo sapiens
9 reactions and 5 genes.

1. (No1)
   3-sulfinoalanine [cytosol] + AKG [cytosol] + H+ [cytosol] + 8.6266e-07 prot_P17174 [extracellular] → 3-sulfinylpyruvic acid [cytosol] + glutamate [cytosol]
   Genes: GOT1

2. (No1)
   SAM [cytosol] + THF [cytosol] + 5.008e-05 prot_P50135 [extracellular] → 5-methyl-THF [cytosol] + SAH [cytosol]
   Genes: HNMT

3. (arm)
   H2O + PAP → pmet_HMR_4084  (cytosol)
   Genes: BPNT2 or BPNT1

4. (No1)
   pmet_HMR_4084 [cytosol] + 1.712e-05 prot_Q9NX62 [extracellular] → AMP [cytosol] + Pi [cytosol]
   Genes: BPNT2

5. (No2)
   pmet_HMR_4084 [cytosol] + 2.5253e-05 prot_O95861 [extracellular] → AMP [cytosol] + Pi [cytosol]
   Genes: BPNT1

6. (arm)
   H2O + PAPS → pmet_HMR_4187  (cytosol)
   Genes: BPNT2 or BPNT1

7. (No1)
   1.712e-05 prot_Q9NX62 [extracellular] + pmet_HMR_4187 [cytosol] → adenylyl sulfate [cytosol] + Pi [cytosol]
   Genes: BPNT2

8. (No2)
   2.5253e-05 prot_O95861 [extracellular] + pmet_HMR_4187 [cytosol] → adenylyl sulfate [cytosol] + Pi [cytosol]
   Genes: BPNT1

9. (No1)
   dimethylglycine [cytosol] + H+ [cytosol] + SAH [cytosol] + 0.0042735 prot_Q9UL12 [extracellular] → SAM [cytosol] + sarcosine [cytosol]
   Genes: SARDH

Genes: GOT1, HNMT, BPNT2, BPNT1, SARDH